AGORA2 Salmonella enterica subsp enterica serovar Senftenberg str SS209: Purine synthesis
Organism: Salmonella enterica subsp enterica serovar Senftenberg str SS209
13 reactions and 14 genes.

1. adenylsuccinate lyase, EC 4.3.2.2
   N6-(1,2-Dicarboxyethyl)-AMP <-> AMP + Fumarate  (cytosol)
   Genes: (SS209_RS16205 or WP_000423766.1) or (WP_000423766.1 or SS209_RS16205)

2. adenylosuccinate lyase, EC 4.3.2.2
   (S)-2-[5-Amino-1-(5-phospho-D-ribosyl)imidazole-4-carboxamido]succinate <-> 5-Amino-1-(5-Phospho-D-ribosyl)imidazole-4-carboxamide + Fumarate  (cytosol)
   Genes: (SS209_RS16205 or WP_000423766.1) or (SS209_RS16205 or WP_000423766.1)

3. Phosphoribosylaminoimidazolecarboxamide Formyltransferase, EC 2.1.2.3
   10-Formyltetrahydrofolate + 5-Amino-1-(5-Phospho-D-ribosyl)imidazole-4-carboxamide <-> 5-Formamido-1-(5-phospho-D-ribosyl)imidazole-4-carboxamide + 5,6,7,8-Tetrahydrofolate  (cytosol)
   Genes: 1147753.3.4968_12.peg

4. IMP Cyclohydrolase, EC 2.1.2.3, 3.5.4.10
   H2O + IMP <-> 5-Formamido-1-(5-phospho-D-ribosyl)imidazole-4-carboxamide  (cytosol)
   Genes: 1147753.3.4968_12.peg

5. Glutamine Phosphoribosyldiphosphate Amidotransferase, EC 2.4.2.14
   L-glutamine + H2O + 5-Phospho-alpha-D-ribose 1-diphosphate -> L-glutamate + Diphosphate + 5-Phospho-beta-D-ribosylamine  (cytosol)
   Genes: 1147753.3.3381.peg

6. phosphoribosylglycinamide synthetase, EC 6.3.4.13
   ATP + Glycine + 5-Phospho-beta-D-ribosylamine -> ADP + N1-(5-Phospho-D-ribosyl)glycinamide + H+ + phosphate  (cytosol)
   Genes: 1147753.3.4967.peg

7. phosphoribosylglycinamide formyltransferase, irreversible, EC 2.1.2.2
   10-Formyltetrahydrofolate + N1-(5-Phospho-D-ribosyl)glycinamide -> N2-Formyl-N1-(5-phospho-D-ribosyl)glycinamide + H+ + 5,6,7,8-Tetrahydrofolate  (cytosol)
   Genes: 1147753.3.1656_4.peg or 1147753.3.3907_3.peg

8. Phosphoribosylformylglycinamidine Synthase, EC 6.3.5.3
   ATP + N2-Formyl-N1-(5-phospho-D-ribosyl)glycinamide + L-glutamine + H2O -> ADP + 2-(Formamido)-N1-(5-phospho-D-ribosyl)acetamidine + L-glutamate + H+ + phosphate  (cytosol)
   Genes: 1147753.3.2925_5_6.peg or 1147753.3.2925_5_6.peg

9. phosphoribosylaminoimidazole synthase, EC 6.3.3.1
   ATP + 2-(Formamido)-N1-(5-phospho-D-ribosyl)acetamidine -> ADP + 5-amino-1-(5-phospho-D-ribosyl)imidazole + 2 H+ + phosphate  (cytosol)
   Genes: 1147753.3.3908_8.peg

10. Phosphoribosylaminoimidazole carboxylase, EC 4.1.1.21
   5-amino-1-(5-phospho-D-ribosyl)imidazole + ATP + Bicarbonate -> 5-amino-1-(5-phospho-D-ribosyl)imidazole-4-carboxylate + ADP + H+ + phosphate  (cytosol)
   Genes: 1147753.3.1390_9.peg

11. phosphoribosylaminoimidazolesuccinocarboxamide synthase, EC 6.3.2.6
   5-amino-1-(5-phospho-D-ribosyl)imidazole-4-carboxylate + L-aspartate + ATP -> (S)-2-[5-Amino-1-(5-phospho-D-ribosyl)imidazole-4-carboxamido]succinate + ADP + H+ + phosphate  (cytosol)
   Genes: 1147753.3.3924_10.peg

12. GAR transformylase-T, EC 2.1.2.-
   ATP + Formate + N1-(5-Phospho-D-ribosyl)glycinamide -> ADP + N2-Formyl-N1-(5-phospho-D-ribosyl)glycinamide + H+ + phosphate  (cytosol)
   Genes: SS209_RS14855 or WP_000173432.1

13. Insosine Kinase, EC 2.7.1.73
   ATP + Inosine -> ADP + H+ + IMP  (cytosol)
   Genes: SS209_RS13830